A KEGG organism pathway
Organism: Enterococcus faecalis OG1RF (Prokaryotes > Bacteria > Bacilli > Enterococcus)
The steps and any description are KEGG's general ones. This genome's genes are matched to them by orthology.

Reaction sequence 1 (genes listed for only part of it):
Step 1: GTP => Formamidopyrimidine nucleoside triphosphate. GTP + H2O <=> Formamidopyrimidine nucleoside triphosphate (R00428, EC 3.5.4.16). Catalysed by GTP cyclohydrolase IA: folE (OG1RF_12516).
Step 2: Formamidopyrimidine nucleoside triphosphate => 2,5-Diaminopyrimidine nucleoside triphosphate. Formamidopyrimidine nucleoside triphosphate + H2O <=> 2,5-Diaminopyrimidine nucleoside triphosphate + Formate (R05046, EC 3.5.4.16). Catalysed by GTP cyclohydrolase IA: folE.
Step 3: 2,5-Diaminopyrimidine nucleoside triphosphate <=> 2,5-Diamino-6-(5'-triphosphoryl-3',4'-trihydroxy-2'-oxopentyl)-amino-4-oxopyrimidine (R05048, EC 3.5.4.16). Catalysed by GTP cyclohydrolase IA: folE.
Step 4: 2,5-Diamino-6-(5'-triphosphoryl-3',4'-trihydroxy-2'-oxopentyl)-amino-4-oxopyrimidine => 7,8-Dihydroneopterin 3'-triphosphate. 7,8-Dihydroneopterin 3'-triphosphate + H2O <=> 2,5-Diamino-6-(5'-triphosphoryl-3',4'-trihydroxy-2'-oxopentyl)-amino-4-oxopyrimidine (R04639, EC 3.5.4.16). Catalysed by GTP cyclohydrolase IA: folE.
Step 5: 7,8-Dihydroneopterin 3'-triphosphate => Dihydroneopterin phosphate. Reaction R04638. No gene is listed for this step.
Step 6: Dihydroneopterin phosphate => 7,8-Dihydroneopterin. Reaction R04621. No gene is listed for this step.
Alternative to steps 5-6: 7,8-Dihydroneopterin 3'-triphosphate => 7,8-Dihydroneopterin. 7,8-Dihydroneopterin 3'-triphosphate + 3 H2O <=> 7,8-Dihydroneopterin + 3 Orthophosphate (R04620, EC 3.1.3.1). Catalysed by alkaline phosphatase: phoB (OG1RF_12255).
Step 7: 7,8-Dihydroneopterin => 6-(Hydroxymethyl)-7,8-dihydropterin. 7,8-Dihydroneopterin <=> Glycolaldehyde + 6-(Hydroxymethyl)-7,8-dihydropterin (R03504, EC 4.1.2.25). Catalysed by 7,8-dihydroneopterin aldolase/epimerase/oxygenase: folB (OG1RF_12518).
Step 8: 6-(Hydroxymethyl)-7,8-dihydropterin => 6-Hydroxymethyl-7,8-dihydropterin diphosphate. ATP + 6-(Hydroxymethyl)-7,8-dihydropterin <=> AMP + 6-Hydroxymethyl-7,8-dihydropterin diphosphate (R03503, EC 2.7.6.3). Catalysed by 2-amino-4-hydroxy-6-hydroxymethyldihydropteridine diphosphokinase: folK (OG1RF_12517).
Step 9: From the product of step 7: 6-(Hydroxymethyl)-7,8-dihydropterin => Dihydropteroate. 6-(Hydroxymethyl)-7,8-dihydropterin + 4-Aminobenzoate <=> Dihydropteroate + H2O (R03066, EC 2.5.1.15). Catalysed by dihydropteroate synthase: folP (OG1RF_12514).
Step 10: From the product of step 8: 6-Hydroxymethyl-7,8-dihydropterin diphosphate => Dihydropteroate. 6-Hydroxymethyl-7,8-dihydropterin diphosphate + 4-Aminobenzoate <=> Diphosphate + Dihydropteroate (R03067, EC 2.5.1.15). Catalysed by dihydropteroate synthase: folP.
Step 11: Dihydropteroate => Dihydrofolate. ATP + Dihydropteroate + L-Glutamate <=> ADP + Orthophosphate + Dihydrofolate (R02237, EC 6.3.2.12, 6.3.2.17). Catalysed by dihydrofolate synthase / folylpolyglutamate synthase: folC (OG1RF_12228).
Step 12: Dihydrofolate <=> Tetrahydrofolate. Tetrahydrofolate + NAD+ <=> Dihydrofolate + NADH + H+ (R00936, EC 1.5.1.3). Catalysed by dihydrofolate reductase: folA (OG1RF_11296). Alternatively: Tetrahydrofolate + NADP+ <=> Dihydrofolate + NADPH + H+ (R00939, EC 1.5.1.3). Catalysed by dihydrofolate reductase: folA.

Reaction sequence 2:
Step 1: UMP <=> UDP. ATP + UMP <=> ADP + UDP (R00158, EC 2.7.4.22). Catalysed by uridylate kinase: pyrH (OG1RF_11831).
Step 2: UDP <=> UTP. ATP + UDP <=> ADP + UTP (R00156, EC 2.7.4.6). Catalysed by nucleoside-diphosphate kinase: ndk (OG1RF_10769).
Step 3: UTP => CTP. ATP + UTP + Ammonia <=> ADP + Orthophosphate + CTP (R00571, EC 6.3.4.2). Catalysed by CTP synthase: pyrG (OG1RF_10924). Alternatively: ATP + UTP + L-Glutamine + H2O <=> ADP + Orthophosphate + CTP + L-Glutamate (R00573, EC 6.3.4.2). Catalysed by CTP synthase: pyrG.
Step 4: CTP <=> CDP. ATP + CDP <=> ADP + CTP (R00570, EC 2.7.4.6). Catalysed by nucleoside-diphosphate kinase: ndk.

Reaction sequence 3:
Step 1: Pantothenate => D-4'-Phosphopantothenate. ATP + Pantothenate <=> ADP + D-4'-Phosphopantothenate (R03018, EC 2.7.1.33). Catalysed by type I pantothenate kinase: coaA (OG1RF_10116).
Step 2: D-4'-Phosphopantothenate => (R)-4'-Phosphopantothenoyl-L-cysteine. CTP + D-4'-Phosphopantothenate + L-Cysteine <=> CMP + Diphosphate + (R)-4'-Phosphopantothenoyl-L-cysteine (R04231, EC 6.3.2.5). Catalysed by phosphopantothenate---cysteine ligase (CTP): coaB (OG1RF_12027).
Step 3: (R)-4'-Phosphopantothenoyl-L-cysteine => Pantetheine 4'-phosphate. (R)-4'-Phosphopantothenoyl-L-cysteine <=> Pantetheine 4'-phosphate + CO2 (R03269, EC 4.1.1.36). Catalysed by phosphopantothenoylcysteine decarboxylase: coaC (OG1RF_12028).
Step 4: Pantetheine 4'-phosphate => Dephospho-CoA. ATP + Pantetheine 4'-phosphate <=> Diphosphate + Dephospho-CoA (R03035, EC 2.7.7.3). Catalysed by pantetheine-phosphate adenylyltransferase: coaD (OG1RF_11883).
Step 5: Dephospho-CoA => CoA. ATP + Dephospho-CoA <=> ADP + CoA (R00130, EC 2.7.1.24). Catalysed by dephospho-CoA kinase: coaE (OG1RF_10608).

Reaction sequence 4:
Step 1: IMP => N6-(1,2-Dicarboxyethyl)-AMP. GTP + IMP + L-Aspartate <=> GDP + Orthophosphate + N6-(1,2-Dicarboxyethyl)-AMP (R01135, EC 6.3.4.4). Catalysed by adenylosuccinate synthase: purA (OG1RF_10013).
Step 2: N6-(1,2-Dicarboxyethyl)-AMP => AMP. N6-(1,2-Dicarboxyethyl)-AMP <=> Fumarate + AMP (R01083, EC 4.3.2.2). Catalysed by adenylosuccinate lyase: purB (OG1RF_11795).
Step 3: AMP => ADP. ATP + AMP <=> 2 ADP (R00127, EC 2.7.4.3). Catalysed by adenylate kinase: adk (OG1RF_10172).
Step 4: ADP => ATP. ATP + NDP <=> ADP + Nucleoside triphosphate (R00331, EC 2.7.4.6). Catalysed by nucleoside-diphosphate kinase: ndk.

Reaction sequence 5:
Step 1: Tetrahydrofolate => 5,10-Methylenetetrahydrofolate. 5,10-Methylenetetrahydrofolate + Glycine + H2O <=> Tetrahydrofolate + L-Serine (R00945, EC 2.1.2.1). Catalysed by glycine hydroxymethyltransferase: glyA (OG1RF_11932).
Step 2: 5,10-Methylenetetrahydrofolate <=> 5,10-Methenyltetrahydrofolate. 5,10-Methylenetetrahydrofolate + NADP+ <=> 5,10-Methenyltetrahydrofolate + NADPH (R01220, EC 1.5.1.5). Catalysed by methylenetetrahydrofolate dehydrogenase (NADP+) / methenyltetrahydrofolate cyclohydrolase: folD (OG1RF_10712).
Step 3: 5,10-Methenyltetrahydrofolate <=> 10-Formyltetrahydrofolate. 5,10-Methenyltetrahydrofolate + H2O <=> 10-Formyltetrahydrofolate + H+ (R01655, EC 3.5.4.9). Catalysed by methylenetetrahydrofolate dehydrogenase (NADP+) / methenyltetrahydrofolate cyclohydrolase: folD.
Step 4: 10-Formyltetrahydrofolate => Tetrahydrofolate. Tetrahydrofolate + Formate + ATP <=> ADP + Orthophosphate + 10-Formyltetrahydrofolate (R00943, EC 6.3.4.3). Catalysed by formate--tetrahydrofolate ligase: fhs (OG1RF_11436).

Reaction sequence 6 (genes listed for only part of it):
Step 1: Chorismate <=> Isochorismate (R01717, EC 5.4.4.2). Catalysed by menaquinone-specific isochorismate synthase: menF (OG1RF_10332).
Step 2: Isochorismate => 2-Succinyl-5-enolpyruvyl-6-hydroxy-3-cyclohexene-1-carboxylate. Isochorismate + 2-Oxoglutarate <=> 2-Succinyl-5-enolpyruvyl-6-hydroxy-3-cyclohexene-1-carboxylate + CO2 (R08165, EC 2.2.1.9). Catalysed by 2-succinyl-5-enolpyruvyl-6-hydroxy-3-cyclohexene-1-carboxylate synthase: menD (OG1RF_10333).
Step 3: 2-Succinyl-5-enolpyruvyl-6-hydroxy-3-cyclohexene-1-carboxylate => (1R,6R)-6-Hydroxy-2-succinylcyclohexa-2,4-diene-1-carboxylate. 2-Succinyl-5-enolpyruvyl-6-hydroxy-3-cyclohexene-1-carboxylate <=> (1R,6R)-6-Hydroxy-2-succinylcyclohexa-2,4-diene-1-carboxylate + Pyruvate (R08166, EC 4.2.99.20). Catalysed by 2-succinyl-6-hydroxy-2,4-cyclohexadiene-1-carboxylate synthase: menH (OG1RF_10334).
Step 4: (1R,6R)-6-Hydroxy-2-succinylcyclohexa-2,4-diene-1-carboxylate => 2-Succinylbenzoate. 2-Succinylbenzoate + H2O <=> (1R,6R)-6-Hydroxy-2-succinylcyclohexa-2,4-diene-1-carboxylate (R04031, EC 4.2.1.113). Catalysed by o-succinylbenzoate synthase: menC (OG1RF_10335).
Step 5: 2-Succinylbenzoate => 2-Succinylbenzoyl-CoA. ATP + 2-Succinylbenzoate + CoA <=> AMP + Diphosphate + 2-Succinylbenzoyl-CoA (R04030, EC 6.2.1.26). Catalysed by o-succinylbenzoate---CoA ligase: menE (OG1RF_10331).
Step 6: 2-Succinylbenzoyl-CoA => 1,4-Dihydroxy-2-naphthoyl-CoA. 2-Succinylbenzoyl-CoA <=> 1,4-Dihydroxy-2-naphthoyl-CoA + H2O (R07263, EC 4.1.3.36). Catalysed by naphthoate synthase: menB (OG1RF_10330).
Step 7: 1,4-Dihydroxy-2-naphthoyl-CoA => 1,4-Dihydroxy-2-naphthoate. 1,4-Dihydroxy-2-naphthoyl-CoA + H2O <=> 1,4-Dihydroxy-2-naphthoate + CoA (R07262, EC 3.1.2.28). Catalysed by 1,4-dihydroxy-2-naphthoyl-CoA hydrolase: OG1RF_10329.
Step 8: 1,4-Dihydroxy-2-naphthoate + all-trans-Polyprenyl diphosphate => Demethylmenaquinol. all-trans-Polyprenyl diphosphate + 1,4-Dihydroxy-2-naphthoate <=> Demethylmenaquinol + Diphosphate + CO2 (R10757, EC 2.5.1.74). Catalysed by 1,4-dihydroxy-2-naphthoate polyprenyltransferase: ubiA (OG1RF_11661).
Step 9: Demethylmenaquinol => Menaquinol. Reaction R09736. No gene is listed for this step.

Reaction sequence 7 (genes listed for only part of it):
Step 1: Malonyl-[acyl-carrier protein] => Malonyl-[acp] methyl ester. Reaction R09543. No gene is listed for this step.
Step 2: Malonyl-[acp] methyl ester => 3-Ketoglutaryl-[acp] methyl ester. Malonyl-[acp] methyl ester + Malonyl-[acyl-carrier protein] <=> 3-Ketoglutaryl-[acp] methyl ester + CO2 + Acyl-carrier protein (R10115, EC 2.3.1.179). Catalysed by 3-oxoacyl-[acyl-carrier-protein] synthase II: fabF (OG1RF_10226), fabF2 (OG1RF_12183).
Step 3: 3-Ketoglutaryl-[acp] methyl ester => 3-Hydroxyglutaryl-[acp] methyl ester. 3-Ketoglutaryl-[acp] methyl ester + NADPH + H+ <=> 3-Hydroxyglutaryl-[acp] methyl ester + NADP+ (R10116, EC 1.1.1.100). Catalysed by 3-oxoacyl-[acyl-carrier protein] reductase: fabG2 (OG1RF_11485), fabG3 (OG1RF_12184).
Step 4: 3-Hydroxyglutaryl-[acp] methyl ester => Enoylglutaryl-[acp] methyl ester. 3-Hydroxyglutaryl-[acp] methyl ester <=> Enoylglutaryl-[acp] methyl ester + H2O (R10117, EC 4.2.1.59). Catalysed by 3-hydroxyacyl-[acyl-carrier-protein] dehydratase: fabZ (OG1RF_10227), fabZ2 (OG1RF_12181).
Step 5: Enoylglutaryl-[acp] methyl ester => Glutaryl-[acp] methyl ester. Enoylglutaryl-[acp] methyl ester + NADPH + H+ <=> Glutaryl-[acp] methyl ester + NADP+ (R10118, EC 1.3.1.10). Catalysed by enoyl-[acyl-carrier protein] reductase I: fabI (OG1RF_10225).
Step 6: Glutaryl-[acp] methyl ester => 3-Ketopimeloyl-[acp] methyl ester. Glutaryl-[acp] methyl ester + Malonyl-[acyl-carrier protein] <=> 3-Ketopimeloyl-[acp] methyl ester + CO2 + Acyl-carrier protein (R10119, EC 2.3.1.179). Catalysed by 3-oxoacyl-[acyl-carrier-protein] synthase II: fabF, fabF2.
Step 7: 3-Ketopimeloyl-[acp] methyl ester => 3-Hydroxypimeloyl-[acp] methyl ester. 3-Ketopimeloyl-[acp] methyl ester + NADPH + H+ <=> 3-Hydroxypimeloyl-[acp] methyl ester + NADP+ (R10120, EC 1.1.1.100). Catalysed by 3-oxoacyl-[acyl-carrier protein] reductase: fabG2, fabG3.
Step 8: 3-Hydroxypimeloyl-[acp] methyl ester => Enoylpimeloyl-[acp] methyl ester. 3-Hydroxypimeloyl-[acp] methyl ester <=> Enoylpimeloyl-[acp] methyl ester + H2O (R10121, EC 4.2.1.59). Catalysed by 3-hydroxyacyl-[acyl-carrier-protein] dehydratase: fabZ, fabZ2.
Step 9: Enoylpimeloyl-[acp] methyl ester => Pimeloyl-[acyl-carrier protein] methyl ester. Enoylpimeloyl-[acp] methyl ester + NADPH + H+ <=> Pimeloyl-[acyl-carrier protein] methyl ester + NADP+ (R10122, EC 1.3.1.10). Catalysed by enoyl-[acyl-carrier protein] reductase I: fabI.
Step 10: Pimeloyl-[acyl-carrier protein] methyl ester => Pimeloyl-[acyl-carrier protein]. Reaction R09725. No gene is listed for this step.

Reaction sequence 8:
Step 1: L-Glutamine => Carbamoyl phosphate. 2 ATP + L-Glutamine + HCO3- + H2O <=> 2 ADP + Orthophosphate + L-Glutamate + Carbamoyl phosphate (R00575, EC 6.3.5.5). Catalysed by carbamoyl-phosphate synthase large subunit: carB (OG1RF_11427); carbamoyl-phosphate synthase small subunit: carA (OG1RF_11428).
Step 2: Carbamoyl phosphate => N-Carbamoyl-L-aspartate. Carbamoyl phosphate + L-Aspartate <=> Orthophosphate + N-Carbamoyl-L-aspartate (R01397, EC 2.1.3.2). Catalysed by aspartate carbamoyltransferase catalytic subunit: pyrB (OG1RF_11430).
Step 3: N-Carbamoyl-L-aspartate => (S)-Dihydroorotate. (S)-Dihydroorotate + H2O <=> N-Carbamoyl-L-aspartate (R01993, EC 3.5.2.3). Catalysed by dihydroorotase: OG1RF_10568, pyrC (OG1RF_11429).
Step 4: (S)-Dihydroorotate => Orotate. (S)-Dihydroorotate + Fumarate <=> Orotate + Succinate (R01867, EC 1.3.98.1). Catalysed by dihydroorotate dehydrogenase (fumarate): pyrDA (OG1RF_10228). Alternatively: (S)-Dihydroorotate + NAD+ <=> Orotate + H+ + NADH (R01869, EC 1.3.1.14). Catalysed by dihydroorotate dehydrogenase electron transfer subunit: pyrK (OG1RF_11426); dihydroorotate dehydrogenase (NAD+) catalytic subunit: pyrDB (OG1RF_11425).
Step 5: Orotate + 5-Phospho-alpha-D-ribose 1-diphosphate => Orotidine 5'-phosphate. Orotidine 5'-phosphate + Diphosphate <=> Orotate + 5-Phospho-alpha-D-ribose 1-diphosphate (R01870, EC 2.4.2.10). Catalysed by orotate phosphoribosyltransferase: pyrE (OG1RF_11423).
Step 6: Orotidine 5'-phosphate => UMP. Orotidine 5'-phosphate <=> UMP + CO2 (R00965, EC 4.1.1.23). Catalysed by orotidine-5'-phosphate decarboxylase: pyrF (OG1RF_11424).

Reaction sequence 9 (genes listed for only part of it):
Step 1: GTP => (8S)-3',8-Cyclo-7,8-dihydroguanosine 5'-triphosphate. GTP + S-Adenosyl-L-methionine + Reduced acceptor <=> (8S)-3',8-Cyclo-7,8-dihydroguanosine 5'-triphosphate + 5'-Deoxyadenosine + L-Methionine + Acceptor (R09394, EC 4.1.99.22). Catalysed by GTP 3',8-cyclase: moaA (OG1RF_11182).
Step 2: (8S)-3',8-Cyclo-7,8-dihydroguanosine 5'-triphosphate => Precursor Z. (8S)-3',8-Cyclo-7,8-dihydroguanosine 5'-triphosphate + H2O <=> Precursor Z + Diphosphate (R11372, EC 4.6.1.17). Catalysed by cyclic pyranopterin monophosphate synthase: moaC (OG1RF_11181).
Step 3: Precursor Z => Molybdopterin. Reaction R09395. No gene is listed for this step.
Step 4: Molybdopterin => Adenylated molybdopterin. ATP + Molybdopterin <=> Diphosphate + Adenylated molybdopterin (R09726, EC 2.7.7.75). Catalysed by molybdopterin adenylyltransferase: moaB (OG1RF_11184).
Step 5: Adenylated molybdopterin => Molybdoenzyme molybdenum cofactor. Adenylated molybdopterin + Molybdate <=> Molybdoenzyme molybdenum cofactor + AMP + H2O (R09735, EC 2.10.1.1). Catalysed by molybdopterin molybdotransferase: OG1RF_11179.

Further reactions:
L-Glutamate => L-Glutamyl-tRNA(Glu). tRNA(Glu) + L-Glutamate + ATP <=> L-Glutamyl-tRNA(Glu) + Diphosphate + AMP (R05578, EC 6.1.1.24). Catalysed by nondiscriminating glutamyl-tRNA synthetase: gltX (OG1RF_10042).
Coproporphyrinogen III => Protoporphyrinogen IX. Coproporphyrinogen III + 2 S-Adenosyl-L-methionine <=> Protoporphyrinogen IX + 2 CO2 + 2 L-Methionine + 2 5'-Deoxyadenosine (R06895, EC 1.3.98.3). Catalysed by oxygen-independent coproporphyrinogen III oxidase: hemN (OG1RF_11075).
5-Amino-6-(5'-phospho-D-ribitylamino)uracil => 5-Amino-6-(1-D-ribitylamino)uracil. 5-Amino-6-(5'-phospho-D-ribitylamino)uracil + H2O <=> 5-Amino-6-(1-D-ribitylamino)uracil + Orthophosphate (R07280, EC 3.1.3.104). Catalysed by 5-amino-6-(5-phospho-D-ribitylamino)uracil phosphatase: OG1RF_10772.
Riboflavin => FMN. ATP + Riboflavin <=> ADP + FMN (R00549, EC 2.7.1.26). Catalysed by riboflavin kinase / FMN adenylyltransferase: ribF (OG1RF_11065).
FMN => FAD. ATP + FMN <=> Diphosphate + FAD (R00161, EC 2.7.7.2). Catalysed by riboflavin kinase / FMN adenylyltransferase: ribF.
Adenylyl-[sulfur-carrier protein] => Thiocarboxy-[sulfur-carrier protein]. [Enzyme]-S-sulfanylcysteine + Adenylyl-[sulfur-carrier protein] + Reduced acceptor <=> AMP + Thiocarboxy-[sulfur-carrier protein] + [Enzyme]-cysteine + Acceptor (R07461, EC 2.8.1.4). Catalysed by tRNA uracil 4-sulfurtransferase: thiI (OG1RF_12234).
4-Amino-2-methyl-5-(phosphooxymethyl)pyrimidine => 4-Amino-5-hydroxymethyl-2-methylpyrimidine diphosphate. ATP + 4-Amino-2-methyl-5-(phosphooxymethyl)pyrimidine <=> ADP + 4-Amino-5-hydroxymethyl-2-methylpyrimidine diphosphate (R04509, EC 2.7.4.7). Catalysed by hydroxymethylpyrimidine/phosphomethylpyrimidine kinase: thiD2 (OG1RF_12135).
4-Amino-5-hydroxymethyl-2-methylpyrimidine diphosphate + 2-(2-Carboxy-4-methylthiazol-5-yl)ethyl phosphate => Thiamin monophosphate. 4-Amino-5-hydroxymethyl-2-methylpyrimidine diphosphate + 2-(2-Carboxy-4-methylthiazol-5-yl)ethyl phosphate <=> Thiamin monophosphate + Diphosphate + CO2 (R10712, EC 2.5.1.3). Catalysed by thiamine-phosphate pyrophosphorylase: thiE (OG1RF_12136).
Cob(II)yrinate a,c diamide => Adenosyl cobyrinate a,c diamide. 2 ATP + 2 Cob(II)yrinate a,c diamide + [Reduced NADPH---hemoprotein reductase] <=> 2 Triphosphate + 2 Adenosyl cobyrinate a,c diamide + [Oxidized NADPH---hemoprotein reductase] (R12184, EC 2.5.1.17). Catalysed by cob(I)alamin adenosyltransferase: OG1RF_11350.
Nicotinate D-ribonucleotide => Deamino-NAD+. ATP + Nicotinate D-ribonucleotide <=> Diphosphate + Deamino-NAD+ (R03005, EC 2.7.7.18). Catalysed by nicotinate-nucleotide adenylyltransferase: nadD (OG1RF_12174).
Deamino-NAD+ => NAD+. ATP + Deamino-NAD+ + Ammonia <=> AMP + Diphosphate + NAD+ (R00189, EC 6.3.1.5). Catalysed by NAD+ synthase: nadE2 (OG1RF_12000).
D-Fructose 6-phosphate => D-Mannose 6-phosphate. D-Mannose 6-phosphate <=> D-Fructose 6-phosphate (R00772, EC 5.3.1.8). Catalysed by mannose-6-phosphate isomerase: pmi (OG1RF_11968).
D-Glucose 1-phosphate => UDP-glucose. UTP + D-Glucose 1-phosphate <=> Diphosphate + UDP-glucose (R00289, EC 2.7.7.9). Catalysed by UTP--glucose-1-phosphate uridylyltransferase: cap4C (OG1RF_11457).
2-Dehydropantoate => (R)-Pantoate. (R)-Pantoate + NADP+ <=> 2-Dehydropantoate + NADPH + H+ (R02472, EC 1.1.1.169). Catalysed by 2-dehydropantoate 2-reductase: panE (OG1RF_11367), panE2 (OG1RF_11876).
Thiamin monophosphate => Thiamine. Thiamin monophosphate + H2O <=> Thiamine + Orthophosphate (R02135, EC 3.1.3.1). Catalysed by alkaline phosphatase: phoB.
Thiamine => Thiamin diphosphate. ATP + Thiamine <=> AMP + Thiamin diphosphate (R00619, EC 2.7.6.2). Catalysed by thiamine pyrophosphokinase: thiN (OG1RF_12381).
L-Valine <=> 3-Methyl-2-oxobutanoic acid. L-Valine + 2-Oxoglutarate <=> 3-Methyl-2-oxobutanoic acid + L-Glutamate (R01214, EC 2.6.1.42). Catalysed by branched-chain amino acid aminotransferase: ilvE (OG1RF_11504).
3-Aminopropanal => beta-Alanine. 3-Aminopropanal + NAD+ + H2O <=> beta-Alanine + NADH + H+ (R00904, EC 1.2.1.3). Catalysed by aldehyde dehydrogenase (NAD+): aldA (OG1RF_10198).
Dihydrolipoylprotein => Enzyme N6-(dihydrolipoyl)lysine. Dihydrolipoylprotein + Lipoyl-carrier protein E2 <=> Glycine cleavage system H + Enzyme N6-(dihydrolipoyl)lysine (R12432, EC 2.3.1.204). Catalysed by lipoyl-[GcvH]:protein N-lipoyltransferase: OG1RF_10921.
GTP => 7,8-Dihydroneopterin 3'-triphosphate. GTP + H2O <=> 7,8-Dihydroneopterin 3'-triphosphate + Formate (R00424, EC 3.5.4.16). Catalysed by GTP cyclohydrolase IA: folE.
4-Methyl-5-(2-phosphooxyethyl)thiazole + 4-Amino-5-hydroxymethyl-2-methylpyrimidine diphosphate => Thiamin monophosphate. 4-Amino-5-hydroxymethyl-2-methylpyrimidine diphosphate + 4-Methyl-5-(2-phosphooxyethyl)thiazole <=> Diphosphate + Thiamin monophosphate (R03223, EC 2.5.1.3). Catalysed by thiamine-phosphate pyrophosphorylase: thiE.
NAD+ => NADP+. ATP + NAD+ <=> ADP + NADP+ (R00104, EC 2.7.1.23). Catalysed by NAD+ kinase: ppnK (OG1RF_12040).
Dihydrofolate <=> Folate. Dihydrofolate + NAD+ <=> Folate + NADH + H+ (R02235, EC 1.5.1.3). Catalysed by dihydrofolate reductase: folA.
Folate => Tetrahydrofolate. Tetrahydrofolate + 2 NAD+ <=> Folate + 2 NADH + 2 H+ (R00937, EC 1.5.1.3). Catalysed by dihydrofolate reductase: folA.
Tetrahydrofolate <=> THF-L-glutamate. ATP + Tetrahydrofolate + L-Glutamate <=> ADP + Orthophosphate + THF-L-glutamate (R00942, EC 6.3.2.17). Catalysed by dihydrofolate synthase / folylpolyglutamate synthase: folC.
Folate => Tetrahydrofolate. Tetrahydrofolate + 2 NADP+ <=> Folate + 2 NADPH + 2 H+ (R00940, EC 1.5.1.3). Catalysed by dihydrofolate reductase: folA.
Dihydrofolate <=> Folate. Dihydrofolate + NADP+ <=> Folate + NADPH + H+ (R02236, EC 1.5.1.3). Catalysed by dihydrofolate reductase: folA.
Thiamine => 5-(2-Hydroxyethyl)-4-methylthiazole + 4-Amino-5-hydroxymethyl-2-methylpyrimidine. Thiamine + H2O <=> 4-Amino-5-hydroxymethyl-2-methylpyrimidine + 5-(2-Hydroxyethyl)-4-methylthiazole + H+ (R02133, EC 3.5.99.2). Catalysed by thiaminase (transcriptional activator TenA): tenA (OG1RF_12127).
4-Amino-5-hydroxymethyl-2-methylpyrimidine => 4-Amino-2-methyl-5-(phosphooxymethyl)pyrimidine. ATP + 4-Amino-5-hydroxymethyl-2-methylpyrimidine <=> ADP + 4-Amino-2-methyl-5-(phosphooxymethyl)pyrimidine (R03471, EC 2.7.1.49). Catalysed by hydroxymethylpyrimidine/phosphomethylpyrimidine kinase: thiD2.
5-(2-Hydroxyethyl)-4-methylthiazole => 4-Methyl-5-(2-phosphooxyethyl)thiazole. ATP + 5-(2-Hydroxyethyl)-4-methylthiazole <=> ADP + 4-Methyl-5-(2-phosphooxyethyl)thiazole (R04448, EC 2.7.1.50). Catalysed by hydroxyethylthiazole kinase: thiM (OG1RF_12137).
Enzyme N6-(dihydrolipoyl)lysine <=> Enzyme N6-(lipoyl)lysine. Enzyme N6-(dihydrolipoyl)lysine + NAD+ <=> Enzyme N6-(lipoyl)lysine + NADH + H+ (R07618, EC 1.8.1.4). Catalysed by dihydrolipoyl dehydrogenase: lpd (OG1RF_11144), lpd2 (OG1RF_11373).
Pyridoxal <=> Pyridoxal phosphate. ATP + Pyridoxal <=> ADP + Pyridoxal phosphate (R00174, EC 2.7.1.35). Catalysed by pyridoxine kinase: thiD (OG1RF_10148), OG1RF_11631.
L-Methionine => S-Adenosyl-L-methionine. Orthophosphate + Diphosphate + S-Adenosyl-L-methionine <=> ATP + L-Methionine + H2O (R00177, EC 2.5.1.6). Catalysed by S-adenosylmethionine synthetase: metK (OG1RF_10517).
Nicotinate => Nicotinate D-ribonucleotide. Nicotinate D-ribonucleotide + Diphosphate + ADP + Orthophosphate <=> Nicotinate + 5-Phospho-alpha-D-ribose 1-diphosphate + ATP + H2O + H+ (R01724, EC 6.3.4.21). Catalysed by nicotinate phosphoribosyltransferase: OG1RF_12001.
Cob(I)alamin => Cobamide coenzyme. ATP + Cob(I)alamin <=> Triphosphate + Cobamide coenzyme (R01492, EC 2.5.1.17). Catalysed by cob(I)alamin adenosyltransferase: OG1RF_11350.
Pyridoxine <=> Pyridoxine phosphate. ATP + Pyridoxine <=> ADP + Pyridoxine phosphate (R01909, EC 2.7.1.35). Catalysed by pyridoxine kinase: thiD, OG1RF_11631.
L-Cysteine => [Enzyme]-S-sulfanylcysteine. [Enzyme]-cysteine + L-Cysteine <=> [Enzyme]-S-sulfanylcysteine + L-Alanine (R07460, EC 2.8.1.7). Catalysed by cysteine desulfurase: iscS (OG1RF_10258), iscS2 (OG1RF_11675).
Octanoic acid => [Lipoyl-carrier protein E2]-N6-octanoyl-L-lysine. ATP + Octanoic acid + Lipoyl-carrier protein E2 <=> [Lipoyl-carrier protein E2]-N6-octanoyl-L-lysine + AMP + Diphosphate (R12429, EC 6.3.1.20). Catalysed by lipoate---protein ligase: lplA (OG1RF_10381), lplA2 (OG1RF_12105).
7,8-Dihydrobiopterin => Tetrahydrobiopterin. Tetrahydrobiopterin + NADP+ <=> 7,8-Dihydrobiopterin + NADPH + H+ (R11765, EC 1.5.1.3). Catalysed by dihydrofolate reductase: folA.
THF-polyglutamate <=> THF-polyglutamate. ATP + THF-polyglutamate(n) + L-Glutamate <=> ADP + Orthophosphate + THF-polyglutamate(n+1) (R04241, EC 6.3.2.17). Catalysed by dihydrofolate synthase / folylpolyglutamate synthase: folC.

Name of this pathway: Biosynthesis of cofactors - Enterococcus faecalis OG1RF
KEGG pathway efi01240
Class: Pathway map

Modules complete in this genome:
Tetrahydrofolate biosynthesis, GTP => THF (M00126)
Adenine ribonucleotide biosynthesis, IMP => ADP,ATP (M00049)
Pyrimidine ribonucleotide biosynthesis, UMP => UDP/UTP,CDP/CTP (M00052)
C1-unit interconversion, prokaryotes (M00140)
Coenzyme A biosynthesis, pantothenate => CoA (M00120)
